Cardiolipin Biosynthesis CL(18:2(9Z,12Z)/22:5(4Z,7Z,10Z,13Z,16Z)/16:0/20:3(11Z,14Z,17Z)) (SMP0296615)

Organism: Mus musculus
Category: Metabolite Pathway / Metabolic

Summary:
Cardiolipin (CL) is an important component of the inner mitochondrial membrane where it constitutes about 20% of the total lipid composition. It is essential for the optimal function of numerous enzymes that are involved in mitochondrial energy metabolism (Wikipedia). Cardiolipin biosynthesis occurs mainly in the mitochondria, but there also exists an alternative synthesis route for CDP-diacylglycerol that takes place in the endoplasmic reticulum. This second route may supplement this pathway. All membrane-localized enzymes are coloured dark green in the image. First, dihydroxyacetone phosphate (or glycerone phosphate) from glycolysis is used by the cytosolic enzyme glycerol-3-phosphate dehydrogenase [NAD(+)] to synthesize sn-glycerol 3-phosphate. Second, the mitochondrial outer membrane enzyme glycerol-3-phosphate acyltransferase esterifies an acyl-group to the sn-1 position of sn-glycerol 3-phosphate to form 1-acyl-sn-glycerol 3-phosphate (lysophosphatidic acid or LPA). Third, the enzyme 1-acyl-sn-glycerol-3-phosphate acyltransferase converts LPA into phosphatidic acid (PA or 1,2-diacyl-sn-glycerol 3-phosphate) by esterifying an acyl-group to the sn-2 position of the glycerol backbone. PA is then transferred to the inner mitochondrial membrane to continue cardiolipin synthesis. Fourth, magnesium-dependent phosphatidate cytidylyltransferase catalyzes the conversion of PA into CDP-diacylglycerol. Fifth, CDP-diacylglycerol--glycerol-3-phosphate 3-phosphatidyltransferase synthesizes phosphatidylglycerophosphate (PGP). Sixth, phosphatidylglycerophosphatase and protein-tyrosine phosphatase dephosphorylates PGP to form phosphatidylglycerol (PG). Last, cardiolipin synthase catalyzes the synthesis of cardiolipin by transferring a phosphatidyl group from a second CDP-diacylglycerol to PG. It requires a divalent metal cation cofactor.

Reactions among these elements:
1. Dihydroxyacetone phosphate + NADH => Glycerol 3-phosphate + NAD; enzyme: Glycerol-3-phosphate dehydrogenase [NAD(+)], cytoplasmic (Gpd1)
2. Linoleoyl-CoA + Glycerol 3-phosphate => Coenzyme A + LysoPA(18:2(9Z,12Z)/0:0); enzyme: Glycerol-3-phosphate acyltransferase (Gpam), glycerol-3-phosphate acyltransferase
3. LysoPA(18:2(9Z,12Z)/0:0) + Osbondoyl-CoA => PA(18:2(9Z,12Z)/22:5(4Z,7Z,10Z,13Z,16Z)) + Coenzyme A; enzyme: 1-Acyl-sn-glycerol-3-phosphate acyltransferase epsilon (Agpat5)
4. Cytidine triphosphate + PA(18:2(9Z,12Z)/22:5(4Z,7Z,10Z,13Z,16Z)) => Pyrophosphate + CDP-DG(18:2(9Z,12Z)/22:5(4Z,7Z,10Z,13Z,16Z)); enzyme: Phosphatidate cytidylyltransferase 2 (Cds2)
5. CDP-DG(18:2(9Z,12Z)/22:5(4Z,7Z,10Z,13Z,16Z)) + Glycerol 3-phosphate => PGP(18:2(9Z,12Z)/22:5(4Z,7Z,10Z,13Z,16Z)) + Cytidine monophosphate; enzyme: CDP-diacylglycerol--glycerol-3-phosphate 3-phosphatidyltransferase, mitochondrial (Pgs1)

Proteins:
Glycerol-3-phosphate dehydrogenase [NAD(+)], cytoplasmic (Gpd1, P13707); Glycerol-3-phosphate dehydrogenase [NAD(+)], cytoplasmic (Gpd1, Q5DTS5); 1-Acyl-sn-glycerol-3-phosphate acyltransferase epsilon (Agpat5, Q9D1E8); 1-acyl-sn-glycerol-3-phosphate acyltransferase epsilon (Agpat5, Q8CGN6); Phosphatidate cytidylyltransferase 2 (Cds2, Q99L43); Phosphatidate cytidylyltransferase 2 (Cds2, Q6NSU1); CDP-diacylglycerol--glycerol-3-phosphate 3-phosphatidyltransferase, mitochondrial (Pgs1, Q8BHF7); CDP-diacylglycerol--glycerol-3-phosphate 3-phosphatidyltransferase, mitochondrial (Pgs1, Q8R4R7); Phosphatidylglycerophosphatase and protein-tyrosine phosphatase 1 (Ptpmt1, Q66GT5); Phosphatidylglycerophosphatase and protein-tyrosine phosphatase 1 (Ptpmt1, Q9D622); Glycerol-3-phosphate acyltransferase; Cardiolipin synthase

Genes in the diagram:
Gpam, Crls1

Metabolites:
CDP-DG(18:2(9Z,12Z)/22:5(4Z,7Z,10Z,13Z,16Z)); Coenzyme A; Cytidine monophosphate; Cytidine triphosphate; Dihydroxyacetone phosphate; Glycerol 3-phosphate; Hydrogen Ion; Linoleoyl-CoA; LysoPA(18:2(9Z,12Z)/0:0); NAD; NADH; Osbondoyl-CoA; PA(18:2(9Z,12Z)/22:5(4Z,7Z,10Z,13Z,16Z)); PG(16:0/16:0); PGP(18:2(9Z,12Z)/22:5(4Z,7Z,10Z,13Z,16Z)); Phosphate; Pyrophosphate; Water

References:
PMID 3027100, PMID 3755721, PMID 3015943, PMID 1721057, PMID 16682971, PMID 16141072